Vitamins and Cofactor Biosynthesis in an organism or community that the file does not name
Subsystem of (iAF692.split)-(conset1)-(minset1)-(8.0) (SystemsBioinformatics/cbmpy), a genome-scale metabolic model of an organism or community that the file does not name. It holds 8 reactions and 11 genes.
The model file names no subsystems; reactions are grouped by the subsystem or pathway that their identifiers have in BiGG, VMH, KEGG or MetaCyc, so a group may be only a fragment of its pathway.

reaction | equation | compartment | EC | gene rule | PMID
Precorrin-4 C11-methyltransferase | S-Adenosyl-L-methionine + Cobalt-precorrin 4 -> S-Adenosyl-L-homocysteine + Cobalt-precorrin 5 + H+ | cytosol | 2.1.1.133 | Mbar_A0627 | -
Precorrin-5 C1-methyltransferase | S-Adenosyl-L-methionine + Cobalt-precorrin 5 + H2O -> Acetaldehyde + S-Adenosyl-L-homocysteine + Cobalt-precorrin 6 + H+ | cytosol | 2.1.1.- | Mbar_A1493 | -
Precorrin-6Y C5,15-methyltransferase (decarboxylating) | 2 S-Adenosyl-L-methionine + Cobalt-dihydro-precorrin 6 -> 2 S-Adenosyl-L-homocysteine + CO2 + Cobalt-precorrin 8 + H+ | cytosol | 2.1.1.132 | Mbar_A0625 and Mbar_A1492 | -
Precorrin-8X methylmutase | Cobalt-precorrin 8 <-> Cobyrinate | cytosol | 5.4.99.60 | Mbar_A0630 | -
Cob(II)yrinate a,c-diamide synthase (glutamine-hydrolysing) | 2 ATP + Cobyrinate + 2 L-Glutamine + H2O -> 2 ADP + Cob(II)yrinate a,c diamide + 2 L-Glutamate + H+ + Diphosphate | cytosol | - | Mbar_A2158 or Mbar_A1187 or Mbar_A0348 | -
Cob(II)yrinic acid a,c-diamide reductase | 2 Cob(II)yrinate a,c diamide + Nicotinamide adenine dinucleotide - reduced -> 2 Cob(I)yrinate a,c diamide + H+ + Nicotinamide adenine dinucleotide | cytosol | - | - | -
Adenosylcobinamide-phosphate synthase | Adenosyl-cobyric acid + D-1-Aminopropan-2-ol O-phosphate + ATP -> Adenosyl cobinamide phosphate + ADP + H+ + Phosphate | cytosol | 6.3.1.10 | Mbar_A3454 | -
Sirohydrochlorin cobaltochelatase | Co2+ + Dihydrosirohydrochlorin -> Cobalt-precorrin 2 + 3 H+ | cytosol | 4.99.1.3 | Mbar_A0344 or Mbar_A2400 | -

Genes: Mbar_A2158, Mbar_A1187, Mbar_A0348, Mbar_A0627, Mbar_A0625, Mbar_A1492, Mbar_A3454, Mbar_A0630, Mbar_A1493, Mbar_A0344, Mbar_A2400